Riboflavin metabolism in Thalassolituus oleivorans MIL-1
Subsystem of Path2Models BMID000000142820, a genome-scale metabolic model of Thalassolituus oleivorans MIL-1. It holds 9 reactions and 8 genes.
The model assigns no subsystems; reactions are grouped by the KEGG pathway of their KEGG reaction, so a group may be only a fragment of its pathway. Arrows are two-way because the pipeline did not curate directions.

1. ATP:FMN adenylyltransferase, EC 2.7.7.2
   H(+) + ATP + flavin mononucleotide <-> diphosphate(3-) + FAD  (intracellular)
   Genes: ribF [TOL_2880]

2. GTP 7,8-8,9-dihydrolase (diphosphate-forming), EC 3.5.4.25
   3 H2O + GTP <-> 2 H(+) + diphosphate(3-) + formate + 2,5-diamino-4-hydroxy-6-(5-phosphonatoribosylamino)pyrimidine(3-)  (intracellular)
   Genes: ribBA [TOL_3145] or ribA [TOL_3213]

3. 2,5-Diamino-6-hydroxy-4-(5-phosphoribosylamino)-pyrimidine 2-aminohydrolase, EC 3.5.4.26
   H(+) + H2O + 2,5-diamino-4-hydroxy-6-(5-phosphonatoribosylamino)pyrimidine(3-) <-> NH4(+) + 5-amino-6-(5-phospho-D-ribosylamino)uracil  (intracellular)
   Genes: ribD [TOL_3143]

4. 5-amino-6-(5-phosphoribitylamino)uracil:NADP+ 1'-oxidoreductase, EC 1.1.1.193
   H(+) + 5-amino-6-(5-phospho-D-ribosylamino)uracil + NADPH <-> 5-amino-6-(5-phospho-D-ribitylamino)uracil + NADP(+)  (intracellular)
   Genes: ribD [TOL_3143]

5. D-ribulose 5-phosphate formate-lyase (L-3,4-dihydroxybutan-2-one 4-phosphate-forming), EC 4.1.99.12
   H(+) + 1-deoxy-L-glycero-tetrulose 4-phosphate + formate <-> D-ribulose 5-phosphate(2-)  (intracellular)
   Genes: ribBA [TOL_3145]

6. ATP:riboflavin 5'-phosphotransferase, EC 2.7.1.26
   H(+) + flavin mononucleotide + ADP <-> riboflavin + ATP  (intracellular)
   Genes: ribF [TOL_2880]

7. 6,7-Dimethyl-8-(1-D-ribityl)lumazine:6,7-dimethyl-8-(1-D-ribityl)lumazine 2,3-butanediyltransferase, EC 2.5.1.9
   H(+) + riboflavin + 5-amino-6-(D-ribitylamino)uracil <-> H(+) + 2 6,7-dimethyl-8-(1-D-ribityl)lumazine  (intracellular)
   Genes: TOL_RS05855 [TOL_1211] or TOL_RS15165 [TOL_3144]

8. 5-amino-6-(D-ribitylamino)uracil butanedionetransferase, EC 2.5.1.78, 2.5.1.9
   H(+) + 6,7-dimethyl-8-(1-D-ribityl)lumazine + 2 H2O + phosphate <-> H(+) + 1-deoxy-L-glycero-tetrulose 4-phosphate + 5-amino-6-(D-ribitylamino)uracil  (intracellular)
   Genes: TOL_RS03595 [TOL_0740] or ribH [TOL_3146]

9. CTP:riboflavin 5'-phosphotransferase, EC 2.7.1.161
   H(+) + CDP + flavin mononucleotide <-> riboflavin + CTP(3-)  (intracellular)
   Genes: ribF [TOL_2880]

Genes: ribBA, ribF, ribA, ribD, TOL_RS03595, ribH, TOL_RS05855, TOL_RS15165